Path2Models BMID000000141013: Aflatoxin biosynthesis
Organism: Yersinia pestis bv. Antiqua (strain Antiqua)
1 reaction and 4 genes.
The model assigns no subsystems; reactions are grouped by the KEGG pathway of their KEGG reaction, so a group may be only a fragment of its pathway. Arrows are two-way because the pipeline did not curate directions.

1. Acetyl-CoA:carbon-dioxide ligase (ADP-forming), EC 6.4.1.2
   H(+) + malonyl-CoA(5-) + ADP + phosphate ⇌ acetyl-CoA(4-) + ATP + bicarbonate  (intracellular)
   Genes: YPA_0536 or YPA_2076 or YPA_3671 or YPA_3672

Genes: YPA_0536, YPA_2076, YPA_3671, YPA_3672